Beta-alanine metabolism in Escherichia coli CUMT8
Subsystem of AGORA2 Escherichia coli CUMT8, a genome-scale metabolic model of Escherichia coli CUMT8, version 2.01. It holds 8 reactions and 19 genes.

1. Aminobutyraldehyde Dehydrogenase (ABUTD), EC 1.2.1.-, 1.2.1.19, 1.2.1.3
   4-Aminobutanal + H2O + NAD+ => 4-Aminobutanoate + 2 H+ + NADH  (cytosol)
   Genes: (WP_000115947.1 or WP_001065574.1 or WP_000153502.1 or WP_000183978.1 or WP_001075711.1) or ECMT8_RS03920 or (WP_001289165.1 or ECMT8_RS14430 or WP_000799956.1) or ECMT8_RS03790

2. 4-Aminobutyraldehyde:nad[c]+ oxidoreductase (ABUTR), EC 1.2.1.3
   4-Aminobutanal + H2O + NADP+ <=> 4-Aminobutanoate + 2 H+ + NADPH  (cytosol)
   Genes: WP_000115947.1 or WP_000153502.1 or WP_001065574.1 or WP_001075711.1 or WP_000183978.1

3. Aspartate 1-Decarboxylase (ASP1DC), EC 4.1.1.11, 4.1.1.15
   L-aspartate + H+ => beta-alanine + CO2  (cytosol)
   Genes: 752790.3.3682.peg

4. beta-Alanyl-N(pai)-methyl-L-histidine hydrolase (BAMHH)
   Anserine + H2O <=> 3-Methylhistidine + beta-alanine  (cytosol)
   Genes: WP_000444561.1

5. N-(D-1-carboxyethyl)-beta-alanine:NAD+ oxidoreductase(beta-alanine-forming) (CEBALAOR)
   beta-Alanopine + H2O + NAD+ <=> beta-alanine + H+ + NADH + Pyruvate  (cytosol)
   Genes: ECMT8_RS04725 or WP_000624375.1

6. N-Acetyl-beta-alanine amidohydrolase (NABALAAH)
   H2O + N-Acetyl-beta-alanine <=> Acetate + beta-alanine  (cytosol)
   Genes: WP_001326138.1 or ECMT8_RS17470 or WP_000271153.1

7. beta-Alanyl-CoA cmmonia-lyase (BACOAAL)
   beta-Alanyl-CoA <=> H+ + Ammonium + acryloyl-CoA(4-)  (cytosol)
   Genes: WP_001230081.1 or ECMT8_RS17670

8. Beta-Aminopropion Aldehyde:NAD+ Oxidoreductase (BAMPPALDOX)
   beta-Aminopropion aldehyde + H2O + NAD+ => beta-alanine + 2 H+ + NADH  (cytosol)
   Genes: (WP_001075711.1 or WP_000183978.1 or WP_000153502.1 or WP_001065574.1 or WP_000115947.1) or ECMT8_RS03790